Amino acids and related molecules in an organism or community that the file does not name
Subsystem of 1350 (emmaatlls/git_repository_emma), a genome-scale metabolic model of an organism or community that the file does not name. It holds 9 reactions and 7 genes.
The model file names no subsystems; reactions are grouped by the subsystem or pathway that their identifiers have in BiGG, VMH, KEGG or MetaCyc, so a group may be only a fragment of its pathway.

reaction | equation | compartment | EC | gene rule | PMID
ARGN_1: Arginase | L-Arginine + H2O → L Ornithine + Urea | cytosol | 3.5.3.1 | PHODBB_00904 | -
ORNTA_1: Ornithine transaminase | 2-Oxoglutarate + L Ornithine → L-Glutamate 5-semialdehyde + L-Glutamate | cytosol | 2.6.1.13 | PHODBB_02626 | -
HIBD: 3 hydroxyisobutyrate dehydrogenase | 3-Hydroxy-2-methylpropanoate + NAD+ → 2-Methyl-3-oxopropanoate + H+ + NADH | cytosol | - | PHODBB_02614 | -
IZPN_1: Imidazolonepropionase | 4-Imidazolone-5-propanoate + H2O → N-Formimidoyl-L-glutamate | cytosol | 3.5.2.7 | PHODBB_03202 | -
FGLU_1: Formimidoylglutamase | N-Formimidoyl-L-glutamate + H2O → Formamide + L-Glutamate | cytosol | 3.5.3.8 | PHODBB_03203 | -
RHCYS: 5 deoxyribos 5 ylhomocysteinase | H2O + S-Ribosyl-L-homocysteine → L-Homocysteine + D-Ribose | cytosol | 4.4.1.21 | - | -
TRPAS1: Tryptophanase  L cysteine | L-Cysteine + H2O → Hydrogen sulfide + Ammonium + Pyruvate | cytosol | 4.4.1.1, 4.4.1.28, 4.4.1.8 | PHODBB_02303 | -
METSR_R1: L methionine R oxide reductase  trdrd | L methionine R oxide + Reduced thioredoxin → H2O + L-Methionine + Oxidized thioredoxin | cytosol | - | PHODBB_02283 | -
METSR_R2: L methionine R oxide  H2O2 | Hydrogen peroxide + L-Methionine → H2O + L methionine R oxide | cytosol | - | PHODBB_02283 | -